One subsystem of bin_219 (David-Lee86/min-com-choc), a genome-scale metabolic model of an organism or community that the file does not name: 3 reactions and 3 genes.

- L-phenylalanine + 2-oxoglutarate <-> 3-phenyl-2-oxopropanoate + L-glutamate in the cytosol. L-Phenylalanine:2-oxoglutarate aminotransferase, encoded by (bin_219_contig41_70627_71838_-) or (bin_219_contig41_71835_73055_-) or (bin_219_contig26_132058_133365_-).
- 3-phenyl-2-oxopropanoate + H+ -> phenylacetaldehyde + CO2 in the cytosol. Phenylpyruvate carboxy-lyase, no gene assigned.
- phenylacetaldehyde + H2O + NAD+ -> phenylacetate + NADH + 2 H+ in the cytosol. Phenylacetaldehyde:NAD+ oxidoreductase, no gene assigned.

Genes: bin_219_contig41_70627_71838_-, bin_219_contig41_71835_73055_-, bin_219_contig26_132058_133365_-

Subsystem: L-phenylalanine degradation II (anaerobic)